AGORA2 Staphylococcus aureus M0770: genome-scale metabolic model of Staphylococcus aureus M0770 (version 2.01)
AGORA2 reconstructs the metabolism of human-associated microbes: drafts from KBase/ModelSEED refined with the DEMETER pipeline (Heinken et al. 2023, PMID 36658342).

The model has 1407 reactions, 1171 metabolites and 835 genes. Metabolites by compartment: cytosol 1005, extracellular space 166.

Subsystems (reactions, genes):
- Transport, extracellular: 190, 155
- Exchange/demand reaction: 183, 113
- Glycerophospholipid metabolism: 160, 22
- Fatty acid synthesis: 124, 11
- Cell wall biosynthesis: 74, 33
- Nucleotide interconversion: 67, 30
- Valine, leucine, and isoleucine metabolism: 33, 26
- Glycolysis/gluconeogenesis: 33, 33
- Ubiquinone and other terpenoid-quinone biosynthesis: 24, 12
- Arginine and proline metabolism: 24, 25
- Folate metabolism: 24, 18
- Pyrimidine synthesis: 23, 14
- Pyruvate metabolism: 22, 26
- Glycine, serine, alanine, and threonine metabolism: 22, 23
- Citric acid cycle: 21, 21
- Pentose phosphate pathway: 20, 19
- Methionine and cysteine metabolism: 19, 20
- Peptide metabolism: 18, 3
- Histidine metabolism: 17, 16
- Vitamin B2 metabolism: 14, 13
- Aminosugar metabolism: 13, 16
- Reactions with no subsystem: 13, 19
- Thiamine metabolism: 12, 9
- Vitamin B12 metabolism: 11, 3
- CoA synthesis: 11, 10
- Purine synthesis: 11, 12
- Phenylalanine metabolism: 11, 11
- Purine catabolism: 10, 9
- Heme synthesis: 10, 10
- Pyrimidine catabolism: 10, 4
- NAD metabolism: 10, 8
- Galactose metabolism: 9, 6
- Tryptophan metabolism: 9, 14
- Fatty acid oxidation: 9, 8
- Lysine metabolism: 8, 8
- Alanine and aspartate metabolism: 8, 8
- Terpenoid backbone biosynthesis: 8, 5
- Drug metabolism: 7, 4
- Glutamate metabolism: 7, 8
- Glyoxylate and dicarboxylate metabolism: 7, 9
- Glutathione metabolism: 6, 4
- Urea cycle: 6, 7
- Cholesterol metabolism: 6, 5
- Fructose and mannose metabolism: 6, 6
- Propanoate metabolism: 5, 7
- Butanoate metabolism: 5, 5
- Squalene and cholesterol synthesis: 5, 5
- Starch and sucrose metabolism: 5, 3
- Unassigned: 5, 4
- Beta-alanine metabolism: 4, 3
- Nucleotide salvage pathway: 4, 4
- Biotin metabolism: 4, 5
- Pentose and glucuronate interconversions: 3, 3
- Tetrahydrobiopterin metabolism: 3, 2
- Naphthalene degradation: 3, 1
- Inositol phosphate metabolism: 3, 1
- Tyrosine metabolism: 3, 4
- ROS detoxification: 3, 8
- Polycyclic aromatic hydrocarbon degradation: 2, 1
- Vitamin B6 metabolism: 2, 3
- Aminobenzoate degradation: 2, 2
- Methane metabolism: 2, 2
- Oxidative phosphorylation: 2, 5
- tRNA Charging: 2, 2
- Nitrogen metabolism: 2, 1
- Sulfur metabolism: 2, 4
- Benzoate degradation: 1, 1
- Miscellaneous: 1, 0
- Selenoamino acid metabolism: 1, 1
- Biosynthesis of siderophore group nonribosomal peptides: 1, 1
- Lipoate metabolism: 1, 2
- Others: 1, 1